One subsystem of panLactobacillus_crispatus (korem-lab/pymgpipe), a genome-scale metabolic model of an organism or community that the file does not name: 16 reactions.

reaction | equation | compartment | EC | gene rule | PMID
3,4-Dihydroxy-2-butanone-4-phosphate synthase | D-ribulose 5-phosphate(2-) => 3,4-dihydroxy-2-butanone 4-phosphate + Formate + H+ | cytosol | 4.1.99.12 | - | -
riboflavin synthase | 4-(1-D-Ribitylamino)-5-aminouracil + 3,4-dihydroxy-2-butanone 4-phosphate => 6,7-Dimethyl-8-(1-D-ribityl)lumazine + 2 H2O + phosphate | cytosol | 2.5.1.78, 2.5.1.9 | - | -
riboflavin synthase | 2 6,7-Dimethyl-8-(1-D-ribityl)lumazine => 4-(1-D-Ribitylamino)-5-aminouracil + Riboflavin | cytosol | 2.5.1.9 | - | -
Riboflavin Kinase | ATP + Riboflavin => ADP + FMN + H+ | cytosol | 2.7.1.26 | - | -
Acid Phosphatase (FMN) | FMN + H2O => phosphate + Riboflavin | cytosol | - | - | -
FMN Adenylyltransferase | ATP + FMN + H+ => FAD + Diphosphate | cytosol | 2.7.7.2 | - | -
FMN reductase | FMN + H+ + NADH => Reduced FMN + NAD+ | cytosol | 1.5.1.-, 1.5.1.36, 1.5.1.39 | - | -
FMN reductase | FMN + H+ + NADPH => Reduced FMN + NADP+ | cytosol | 1.5.1.-, 1.5.1.38, 1.5.1.39 | - | -
diaminohydroxyphosphoribosylaminopryrimidine deaminase (25drapp) | 2,5-Diamino-6-(ribosylamino)-4-(3H)-pyrimidinone 5-phosphate + H2O + H+ => 5-Amino-6-(5-phosphoribosylamino)uracil + Ammonium | cytosol | 3.5.4.26 | - | -
5-amino-6-(5-phosphoribosylamino)uracil reductase | 5-Amino-6-(5-phosphoribosylamino)uracil + H+ + NADPH => 5-Amino-6-(5-phosphoribitylamino)uracil + NADP+ | cytosol | 1.1.1.193 | - | -
pyrimidine phosphatase | 5-Amino-6-(5-phosphoribitylamino)uracil + H2O => 4-(1-D-Ribitylamino)-5-aminouracil + phosphate | cytosol | 3.1.3.-, 3.1.3.104 | - | -
Ferroxidase | 4 Fe2+ + 4 H+ + O2 => 4 Fe3+ + 2 H2O | cytosol | 1.16.3.1 | - | -
GTP cyclohydrolase II | GTP + 3 H2O => 2,5-Diamino-6-hydroxy-4-(5-phosphoribosylamino)-pyrimidine + Formate + 2 H+ + Diphosphate | cytosol | - | - | -
diaminohydroxyphosphoribosylaminopyrimidine deaminase | 2,5-Diamino-6-hydroxy-4-(5-phosphoribosylamino)-pyrimidine + H2O + H+ => 5-Amino-6-(5-phosphoribosylamino)uracil + Ammonium | cytosol | - | - | -
GTP diphosphokinase | ATP + GTP => AMP + Guanosine 3-diphosphate 5-triphosphate + H+ | cytosol | 2.7.6.5 | - | -
5-Nucleotidase (dTMP) | H2O + NMN => phosphate + N-Ribosylnicotinamide | cytosol | 3.1.3.35, 3.1.3.5, 3.1.3.89 | - | -

Subsystem: Vitamin B2 metabolism